One subsystem of SRR9275152.asm1 (Gibbons-Lab/2021_microbiome_course_data), a genome-scale metabolic model of an organism or community that the file does not name: 24 reactions and 24 genes.
The model file names no subsystems; reactions are grouped by the subsystem or pathway that their identifiers have in BiGG, VMH, KEGG or MetaCyc, so a group may be only a fragment of its pathway.

1. Aminopyrimidine aminohydrolase
   H2O + Thiamin → 4-Amino-5-hydroxymethyl-2-methylpyrimidine + 4-Methyl-5-(2-hydroxyethyl)-thiazole + H+  (cytosol)

2. GTP cyclohydrolase II
   GTP + 3 H2O → 2 5 Diamino 6 hydroxy 4 5 phosphoribosylamino pyrimidine + Formate + 2 H+ + Diphosphate  (cytosol)
   Genes: k141_141_3

3. ATP:GTP 3'-diphosphotransferase, EC 2.7.6.5
   ATP + GTP → AMP + Guanosine 3'-diphosphate 5'-triphosphate + H+  (cytosol)
   Genes: k141_106_77

4. 6-hydroxymethyl-dihydropterin pyrophosphokinase
   6-hydroxymethyl dihydropterin + ATP → 6-hydroxymethyl-dihydropterin pyrophosphate + AMP + H+  (cytosol)
   Genes: k141_114_7

5. Nucleotide phosphatase
   Nicotinate D-ribonucleoside + Phosphate ⇌ Nicotinate + Alpha-D-Ribose 1-phosphate + H+  (cytosol)
   Genes: k141_120_7

6. Purine-nucleoside phosphorylase
   Phosphate + N Ribosylnicotinamide ⇌ Nicotinamide + Alpha-D-Ribose 1-phosphate + H+  (cytosol)
   Genes: k141_120_7

7. Pantothenate synthase
   Beta-Alanine + ATP + (R)-Pantoate → AMP + (R)-Pantothenate + Diphosphate + H+  (cytosol)
   Genes: k141_152_2

8. Pantothenate kinase
   ATP + (R)-Pantothenate → D-4'-Phosphopantothenate + ADP + H+  (cytosol)
   Genes: k141_88_1

9. Phosphopantothenate-cysteine ligase
   D-4'-Phosphopantothenate + CTP + L-Cysteine → N-((R)-4-Phosphopantothenoyl)-L-cysteine + CMP + Diphosphate + H+  (cytosol)
   Genes: k141_152_8

10. Pyridoxal kinase
   ATP + Pyridoxal → ADP + Pyridoxal 5'-phosphate + H+  (cytosol)
   Genes: k141_5_150

11. Riboflavin kinase
   ATP + Riboflavin C17H20N4O6 → ADP + FMN C17H19N4O9P + H+  (cytosol)
   Genes: k141_104_2

12. FMN adenylyltransferase
   ATP + FMN C17H19N4O9P + H+ → FAD + Diphosphate  (cytosol)
   Genes: k141_104_2

13. Riboflavin synthase
   4-(1-D-Ribitylamino)-5-aminouracil + 3,4-dihydroxy-2-butanone 4-phosphate → 6,7-Dimethyl-8-(1-D-ribityl)lumazine + 2 H2O + Phosphate  (cytosol)
   Genes: k141_24_39

14. Staphyloferrin A Mediated Iron Acquisition
   Fe2+ + Staphyloferrin A ⇌ Iron bound extracellular staphyloferrin A  (extracellular space)
   Genes: k141_97_5

15. Staphyloferrin B Mediated Iron Acquisition
   Fe2+ + Staphyloferrin B ⇌ Iron bound extracellular staphyloferrin B  (extracellular space)
   Genes: k141_97_5

16. Superoxide dismutase
   2 Superoxide anion + 2 H+ → Hydrogen peroxide + O2  (cytosol)
   Genes: k141_16_12

17. Hydrogen peroxide reductase (thioredoxin), EC 1.11.1.15, 1.11.1.16
   Hydrogen peroxide + Reduced thioredoxin → 2 H2O + Oxidized thioredoxin  (cytosol)
   Genes: k141_103_16 or k141_106_48 or k141_154_7 or (k141_104_11 and k141_134_113) or (k141_106_48 and k141_134_113) or (k141_106_48 and k141_154_7) or (k141_134_101 and k141_134_113) or (k141_104_11 and k141_154_7 and k141_154_8) or (k141_106_48 and k141_154_7 and k141_154_8)

18. Thiazole phosphate synthesis
   ATP + L-Cysteine + 1-deoxy-D-xylulose 5-phosphate + L-Tyrosine → 4-Hydroxy-benzyl alcohol + 4-Methyl-5-(2-phosphoethyl)-thiazole + L-Alanine + AMP + CO2 + H2O + Diphosphate + H+  (cytosol)
   Genes: k141_40_52

19. Thiamine diphosphokinase
   ATP + Thiamin → AMP + Thiamine diphosphate + H+  (cytosol)

20. Glycine-cleavage complex
   GcvH N6-(lipoyl)lysine + Glycine + H+ → CO2 + S-Aminomethyldihydrolipoylprotein (gcvH)  (cytosol)
   Genes: k141_138_1 and k141_2_10

21. Glycine cleavage complex
   S-Aminomethyldihydrolipoylprotein (gcvH) + 5,6,7,8-Tetrahydrofolate → Dihydrolipolprotein (gcvH) + 5,10-Methylenetetrahydrofolate + Ammonium  (cytosol)
   Genes: k141_2_10 and k141_88_9

22. Glycine-cleavage complex
   Dihydrolipolprotein (gcvH) + NAD+ ⇌ GcvH N6-(lipoyl)lysine + H+ + NADH  (cytosol)
   Genes: k141_2_10

23. GcvH-L complex ADP ribosylation
   N-Lipoyl gcvh-L protein + NAD+ → N-Lipoyl ADP-ribose gcvh-L protein + Nicotinamide  (cytosol)

24. GcvH-L complex reverse ADP ribosylation
   N-Lipoyl ADP-ribose gcvh-L protein + H2O → ADPribose + N-Lipoyl gcvh-L protein + H+  (cytosol)
   Genes: k141_159_25

Genes: k141_104_2, k141_138_1, k141_2_10, k141_88_9, k141_159_25, k141_141_3, k141_106_77, k141_114_7, k141_120_7, k141_152_2, k141_88_1, k141_152_8, k141_5_150, k141_24_39, k141_97_5, k141_16_12, k141_103_16, k141_106_48, k141_154_7, k141_104_11, k141_134_113, k141_134_101, k141_154_8, k141_40_52

Subsystem: Cofactor and Prosthetic Group Metabolism